Cardiolipin Biosynthesis CL(20:3(11Z,14Z,17Z)/20:2(11Z,14Z)/22:5(4Z,7Z,10Z,13Z,16Z)/18:4(6Z,9Z,12Z,15Z)) (SMP0713101)

Organism: Rattus norvegicus
Category: Metabolite Pathway / Metabolic

Description
Cardiolipin (CL) is an important component of the inner mitochondrial membrane where it constitutes about 20% of the total lipid composition. It is essential for the optimal function of numerous enzymes that are involved in mitochondrial energy metabolism (Wikipedia). Cardiolipin biosynthesis occurs mainly in the mitochondria, but there also exists an alternative synthesis route for CDP-diacylglycerol that takes place in the endoplasmic reticulum. This second route may supplement this pathway. All membrane-localized enzymes are coloured dark green in the image. First, dihydroxyacetone phosphate (or glycerone phosphate) from glycolysis is used by the cytosolic enzyme glycerol-3-phosphate dehydrogenase [NAD(+)] to synthesize sn-glycerol 3-phosphate. Second, the mitochondrial outer membrane enzyme glycerol-3-phosphate acyltransferase esterifies an acyl-group to the sn-1 position of sn-glycerol 3-phosphate to form 1-acyl-sn-glycerol 3-phosphate (lysophosphatidic acid or LPA). Third, the enzyme 1-acyl-sn-glycerol-3-phosphate acyltransferase converts LPA into phosphatidic acid (PA or 1,2-diacyl-sn-glycerol 3-phosphate) by esterifying an acyl-group to the sn-2 position of the glycerol backbone. PA is then transferred to the inner mitochondrial membrane to continue cardiolipin synthesis. Fourth, magnesium-dependent phosphatidate cytidylyltransferase catalyzes the conversion of PA into CDP-diacylglycerol. Fifth, CDP-diacylglycerol--glycerol-3-phosphate 3-phosphatidyltransferase synthesizes phosphatidylglycerophosphate (PGP). Sixth, phosphatidylglycerophosphatase and protein-tyrosine phosphatase dephosphorylates PGP to form phosphatidylglycerol (PG). Last, cardiolipin synthase catalyzes the synthesis of cardiolipin by transferring a phosphatidyl group from a second CDP-diacylglycerol to PG. It requires a divalent metal cation cofactor.

References
PMID 15057822, PMID 22673903, PMID 15489334, PMID 15632090